Alternate Carbon Metabolism in an organism or community that the file does not name
Subsystem of PS_utrecht_gapfilled_RCH2-TRHL (NJPBioInfoProjects/bf768_final_project_psimiae_database), a genome-scale metabolic model of an organism or community that the file does not name. It holds 3 reactions.
The model file names no subsystems; reactions are grouped by the subsystem or pathway that their identifiers have in BiGG, VMH, KEGG or MetaCyc, so a group may be only a fragment of its pathway.

1. UDP-N-acetyl-D-glucosamine pyrophosphohydrolase (periplasm) (rxn09341_c0), EC 3.6.1.45
   2 H+ + UMP + N-Acetyl-D-glucosamine1-phosphate -> UDP-N-acetylglucosamine + H2O  (cytosol)

2. Glycerone phosphate phosphohydrolase (alkaline optimum) (rxn00743_c0), EC 3.1.3.2, 3.1.3.1
   H2O + Glycerone-phosphate -> Glycerone + Phosphate  (cytosol)

3. D-glucose aldose-ketose-isomerase (rxn00223_c0), EC 5.3.1.5
   D-Fructose -> D-Glucose  (cytosol)